model_merged_ori (HerbertYao/algal-pcFBA): Reactions with no subsystem (part 23 of 31)
Organism: Chlamydomonas reinhardtii
10541 reactions and 434 genes.

- protein_Cre10.g442800 → cplx_x(1268). cplxForm_x(1268), no gene assigned.
- 1.00951 cplx_x(1268) → enzyme_5FLURAt. enzymeForm_5FLURAt_cplx_x(1268), no gene assigned.
- 1.00951 cplx_x(1268) → enzyme_5FLURAt_rev. enzymeForm_5FLURAt_rev_cplx_x(1268), no gene assigned.
- 1.00951 cplx_x(1268) → enzyme_6MPURt. enzymeForm_6MPURt_cplx_x(1268), no gene assigned.
- 1.00951 cplx_x(1268) → enzyme_6MPURt_rev. enzymeForm_6MPURt_rev_cplx_x(1268), no gene assigned.
- 1.00951 cplx_x(1268) → enzyme_TEGAt. enzymeForm_TEGAt_cplx_x(1268), no gene assigned.
- 1.00951 cplx_x(1268) → enzyme_TEGAt_rev. enzymeForm_TEGAt_rev_cplx_x(1268), no gene assigned.
- 1.00951 cplx_x(1268) → enzyme_TGUAt. enzymeForm_TGUAt_cplx_x(1268), no gene assigned.
- 1.00951 cplx_x(1268) → enzyme_TGUAt_rev. enzymeForm_TGUAt_rev_cplx_x(1268), no gene assigned.
- 1.00951 cplx_x(1268) → enzyme_URATEt. enzymeForm_URATEt_cplx_x(1268), no gene assigned.
- 1.00951 cplx_x(1268) → enzyme_URATEt_rev. enzymeForm_URATEt_rev_cplx_x(1268), no gene assigned.
- 1.00951 cplx_x(1268) → enzyme_URATEtm. enzymeForm_URATEtm_cplx_x(1268), no gene assigned.
- 1.00951 cplx_x(1268) → enzyme_URATEtm_rev. enzymeForm_URATEtm_rev_cplx_x(1268), no gene assigned.
- protein_Cre06.g305900 → cplx_x(1265). cplxForm_x(1265), no gene assigned.
- 1.4686 cplx_x(1265) → enzyme_5FLURAt. enzymeForm_5FLURAt_cplx_x(1265), no gene assigned.
- 1.4686 cplx_x(1265) → enzyme_5FLURAt_rev. enzymeForm_5FLURAt_rev_cplx_x(1265), no gene assigned.
- 1.4686 cplx_x(1265) → enzyme_6MPURt. enzymeForm_6MPURt_cplx_x(1265), no gene assigned.
- 1.4686 cplx_x(1265) → enzyme_6MPURt_rev. enzymeForm_6MPURt_rev_cplx_x(1265), no gene assigned.
- 1.4686 cplx_x(1265) → enzyme_TEGAt. enzymeForm_TEGAt_cplx_x(1265), no gene assigned.
- 1.4686 cplx_x(1265) → enzyme_TEGAt_rev. enzymeForm_TEGAt_rev_cplx_x(1265), no gene assigned.
- 1.4686 cplx_x(1265) → enzyme_TGUAt. enzymeForm_TGUAt_cplx_x(1265), no gene assigned.
- 1.4686 cplx_x(1265) → enzyme_TGUAt_rev. enzymeForm_TGUAt_rev_cplx_x(1265), no gene assigned.
- protein_Cre11.g467754 → cplx_x(1269). cplxForm_x(1269), no gene assigned.
- 1.83064 cplx_x(1269) → enzyme_5FLURAt. enzymeForm_5FLURAt_cplx_x(1269), no gene assigned.
- 1.83064 cplx_x(1269) → enzyme_5FLURAt_rev. enzymeForm_5FLURAt_rev_cplx_x(1269), no gene assigned.
- 1.83064 cplx_x(1269) → enzyme_6MPURt. enzymeForm_6MPURt_cplx_x(1269), no gene assigned.
- 1.83064 cplx_x(1269) → enzyme_6MPURt_rev. enzymeForm_6MPURt_rev_cplx_x(1269), no gene assigned.
- 1.83064 cplx_x(1269) → enzyme_TEGAt. enzymeForm_TEGAt_cplx_x(1269), no gene assigned.
- 1.83064 cplx_x(1269) → enzyme_TEGAt_rev. enzymeForm_TEGAt_rev_cplx_x(1269), no gene assigned.
- 1.83064 cplx_x(1269) → enzyme_TGUAt. enzymeForm_TGUAt_cplx_x(1269), no gene assigned.
- 1.83064 cplx_x(1269) → enzyme_TGUAt_rev. enzymeForm_TGUAt_rev_cplx_x(1269), no gene assigned.
- protein_Cre18.g748997 → cplx_x(1270). cplxForm_x(1270), no gene assigned.
- 1.75824 cplx_x(1270) → enzyme_5FLURAt. enzymeForm_5FLURAt_cplx_x(1270), no gene assigned.
- 1.75824 cplx_x(1270) → enzyme_5FLURAt_rev. enzymeForm_5FLURAt_rev_cplx_x(1270), no gene assigned.
- 1.75824 cplx_x(1270) → enzyme_6MPURt. enzymeForm_6MPURt_cplx_x(1270), no gene assigned.
- 1.75824 cplx_x(1270) → enzyme_6MPURt_rev. enzymeForm_6MPURt_rev_cplx_x(1270), no gene assigned.
- 1.75824 cplx_x(1270) → enzyme_TEGAt. enzymeForm_TEGAt_cplx_x(1270), no gene assigned.
- 1.75824 cplx_x(1270) → enzyme_TEGAt_rev. enzymeForm_TEGAt_rev_cplx_x(1270), no gene assigned.
- 1.75824 cplx_x(1270) → enzyme_TGUAt. enzymeForm_TGUAt_cplx_x(1270), no gene assigned.
- 1.75824 cplx_x(1270) → enzyme_TGUAt_rev. enzymeForm_TGUAt_rev_cplx_x(1270), no gene assigned.
- protein_Cre01.g007737 → cplx_x(1271). cplxForm_x(1271), no gene assigned.
- 1.12293 cplx_x(1271) → enzyme_5FTHFt. enzymeForm_5FTHFt_cplx_x(1271), no gene assigned.
- 1.12293 cplx_x(1271) → enzyme_5FTHFt_rev. enzymeForm_5FTHFt_rev_cplx_x(1271), no gene assigned.
- 1.12293 cplx_x(1271) → enzyme_METHFtx. enzymeForm_METHFtx_cplx_x(1271), no gene assigned.
- 1.12293 cplx_x(1271) → enzyme_METHFtx_rev. enzymeForm_METHFtx_rev_cplx_x(1271), no gene assigned.
- 1.12293 cplx_x(1271) → enzyme_5FTHFtm. enzymeForm_5FTHFtm_cplx_x(1271), no gene assigned.
- 1.12293 cplx_x(1271) → enzyme_5FTHFtm_rev. enzymeForm_5FTHFtm_rev_cplx_x(1271), no gene assigned.
- 1.12293 cplx_x(1271) → enzyme_METHFtm. enzymeForm_METHFtm_cplx_x(1271), no gene assigned.
- 1.12293 cplx_x(1271) → enzyme_METHFtm_rev. enzymeForm_METHFtm_rev_cplx_x(1271), no gene assigned.
- 1.12293 cplx_x(1271) → enzyme_MLTHFtm. enzymeForm_MLTHFtm_cplx_x(1271), no gene assigned.
- 1.12293 cplx_x(1271) → enzyme_MLTHFtm_rev. enzymeForm_MLTHFtm_rev_cplx_x(1271), no gene assigned.
- 1.12293 cplx_x(1271) → enzyme_THFtm. enzymeForm_THFtm_cplx_x(1271), no gene assigned.
- 1.12293 cplx_x(1271) → enzyme_THFtm_rev. enzymeForm_THFtm_rev_cplx_x(1271), no gene assigned.
- protein_Cre16.g686750 → cplx_x(1273). cplxForm_x(1273), no gene assigned.
- 1.09397 cplx_x(1273) → enzyme_PIt. enzymeForm_PIt_cplx_x(1273), no gene assigned.
- 1.09397 cplx_x(1273) → enzyme_PIt_rev. enzymeForm_PIt_rev_cplx_x(1273), no gene assigned.
- 1.09397 cplx_x(1273) → enzyme_PItf. enzymeForm_PItf_cplx_x(1273), no gene assigned.
- 1.09397 cplx_x(1273) → enzyme_PItf_rev. enzymeForm_PItf_rev_cplx_x(1273), no gene assigned.
- 1.09397 cplx_x(1273) → enzyme_PItx. enzymeForm_PItx_cplx_x(1273), no gene assigned.
- 1.09397 cplx_x(1273) → enzyme_PItx_rev. enzymeForm_PItx_rev_cplx_x(1273), no gene assigned.
- 1.09397 cplx_x(1273) → enzyme_PItm. enzymeForm_PItm_cplx_x(1273), no gene assigned.
- 1.09397 cplx_x(1273) → enzyme_PItm_rev. enzymeForm_PItm_rev_cplx_x(1273), no gene assigned.
- protein_Cre16.g686850 → cplx_x(1275). cplxForm_x(1275), no gene assigned.
- 1.11323 cplx_x(1275) → enzyme_PIt. enzymeForm_PIt_cplx_x(1275), no gene assigned.
- 1.11323 cplx_x(1275) → enzyme_PIt_rev. enzymeForm_PIt_rev_cplx_x(1275), no gene assigned.
- 1.11323 cplx_x(1275) → enzyme_PItf. enzymeForm_PItf_cplx_x(1275), no gene assigned.
- 1.11323 cplx_x(1275) → enzyme_PItf_rev. enzymeForm_PItf_rev_cplx_x(1275), no gene assigned.
- 1.11323 cplx_x(1275) → enzyme_PItx. enzymeForm_PItx_cplx_x(1275), no gene assigned.
- 1.11323 cplx_x(1275) → enzyme_PItx_rev. enzymeForm_PItx_rev_cplx_x(1275), no gene assigned.
- 1.11323 cplx_x(1275) → enzyme_PItm. enzymeForm_PItm_cplx_x(1275), no gene assigned.
- 1.11323 cplx_x(1275) → enzyme_PItm_rev. enzymeForm_PItm_rev_cplx_x(1275), no gene assigned.
- protein_Cre02.g075050 → cplx_x(1272). cplxForm_x(1272), no gene assigned.
- 1.10472 cplx_x(1272) → enzyme_PIt. enzymeForm_PIt_cplx_x(1272), no gene assigned.
- 1.10472 cplx_x(1272) → enzyme_PIt_rev. enzymeForm_PIt_rev_cplx_x(1272), no gene assigned.
- 1.10472 cplx_x(1272) → enzyme_PItf. enzymeForm_PItf_cplx_x(1272), no gene assigned.
- 1.10472 cplx_x(1272) → enzyme_PItf_rev. enzymeForm_PItf_rev_cplx_x(1272), no gene assigned.
- 1.10472 cplx_x(1272) → enzyme_PItx. enzymeForm_PItx_cplx_x(1272), no gene assigned.
- 1.10472 cplx_x(1272) → enzyme_PItx_rev. enzymeForm_PItx_rev_cplx_x(1272), no gene assigned.
- 1.10472 cplx_x(1272) → enzyme_PItm. enzymeForm_PItm_cplx_x(1272), no gene assigned.
- 1.10472 cplx_x(1272) → enzyme_PItm_rev. enzymeForm_PItm_rev_cplx_x(1272), no gene assigned.
- protein_Cre16.g686800 → cplx_x(1274). cplxForm_x(1274), no gene assigned.
- 1.09086 cplx_x(1274) → enzyme_PIt. enzymeForm_PIt_cplx_x(1274), no gene assigned.
- 1.09086 cplx_x(1274) → enzyme_PIt_rev. enzymeForm_PIt_rev_cplx_x(1274), no gene assigned.
- protein_Cre03.g160400 + protein_Cre10.g445050 → cplx_x(1276)x(1278). cplxForm_x(1276)x(1278), no gene assigned.
- 0.531551 cplx_x(1276)x(1278) → enzyme_SO4NA1t. enzymeForm_SO4NA1t_cplx_x(1276)x(1278), no gene assigned.
- 0.531551 cplx_x(1276)x(1278) → enzyme_SO4NA1t_rev. enzymeForm_SO4NA1t_rev_cplx_x(1276)x(1278), no gene assigned.
- protein_Cre03.g160400 + protein_Cre10.g445000 → cplx_x(1276)x(1277). cplxForm_x(1276)x(1277), no gene assigned.
- 0.529538 cplx_x(1276)x(1277) → enzyme_SO4NA1t. enzymeForm_SO4NA1t_cplx_x(1276)x(1277), no gene assigned.
- 0.529538 cplx_x(1276)x(1277) → enzyme_SO4NA1t_rev. enzymeForm_SO4NA1t_rev_cplx_x(1276)x(1277), no gene assigned.
- protein_Cre03.g160400 + protein_Cre12.g502600 → cplx_x(1276)x(1279). cplxForm_x(1276)x(1279), no gene assigned.
- 0.530462 cplx_x(1276)x(1279) → enzyme_SO4NA1t. enzymeForm_SO4NA1t_cplx_x(1276)x(1279), no gene assigned.
- 0.530462 cplx_x(1276)x(1279) → enzyme_SO4NA1t_rev. enzymeForm_SO4NA1t_rev_cplx_x(1276)x(1279), no gene assigned.
- protein_Cre17.g723350 → cplx_x(1280). cplxForm_x(1280), no gene assigned.
- 0.891897 cplx_x(1280) → enzyme_SO4t. enzymeForm_SO4t_cplx_x(1280), no gene assigned.
- 0.891897 cplx_x(1280) → enzyme_SO4t_rev. enzymeForm_SO4t_rev_cplx_x(1280), no gene assigned.
- protein_Cre10.g433250 → cplx_x(1281). cplxForm_x(1281), no gene assigned.
- 1.03059 cplx_x(1281) → enzyme_URATEt. enzymeForm_URATEt_cplx_x(1281), no gene assigned.
- 1.03059 cplx_x(1281) → enzyme_URATEt_rev. enzymeForm_URATEt_rev_cplx_x(1281), no gene assigned.
- 1.03059 cplx_x(1281) → enzyme_URATEtm. enzymeForm_URATEtm_cplx_x(1281), no gene assigned.
- 1.03059 cplx_x(1281) → enzyme_URATEtm_rev. enzymeForm_URATEtm_rev_cplx_x(1281), no gene assigned.
- protein_Cre17.g703800 → cplx_x(1284). cplxForm_x(1284), no gene assigned.
- 0.995125 cplx_x(1284) → enzyme_UREAt. enzymeForm_UREAt_cplx_x(1284), no gene assigned.
- 0.995125 cplx_x(1284) → enzyme_UREAt_rev. enzymeForm_UREAt_rev_cplx_x(1284), no gene assigned.
- 0.995125 cplx_x(1284) → enzyme_UREAtm. enzymeForm_UREAtm_cplx_x(1284), no gene assigned.
- 0.995125 cplx_x(1284) → enzyme_UREAtm_rev. enzymeForm_UREAtm_rev_cplx_x(1284), no gene assigned.
- protein_Cre08.g360200 → cplx_x(1282). cplxForm_x(1282), no gene assigned.
- 0.992246 cplx_x(1282) → enzyme_UREAt. enzymeForm_UREAt_cplx_x(1282), no gene assigned.
- 0.992246 cplx_x(1282) → enzyme_UREAt_rev. enzymeForm_UREAt_rev_cplx_x(1282), no gene assigned.
- 0.992246 cplx_x(1282) → enzyme_UREAtm. enzymeForm_UREAtm_cplx_x(1282), no gene assigned.
- 0.992246 cplx_x(1282) → enzyme_UREAtm_rev. enzymeForm_UREAtm_rev_cplx_x(1282), no gene assigned.
- protein_Cre08.g360250 → cplx_x(1283). cplxForm_x(1283), no gene assigned.
- 0.949992 cplx_x(1283) → enzyme_UREAt. enzymeForm_UREAt_cplx_x(1283), no gene assigned.
- 0.949992 cplx_x(1283) → enzyme_UREAt_rev. enzymeForm_UREAt_rev_cplx_x(1283), no gene assigned.
- 0.949992 cplx_x(1283) → enzyme_UREAtm. enzymeForm_UREAtm_cplx_x(1283), no gene assigned.
- 0.949992 cplx_x(1283) → enzyme_UREAtm_rev. enzymeForm_UREAtm_rev_cplx_x(1283), no gene assigned.
- protein_Cre17.g716800 → cplx_x(1285). cplxForm_x(1285), no gene assigned.
- 0.680714 cplx_x(1285) → enzyme_ASCBNA1t. enzymeForm_ASCBNA1t_cplx_x(1285), no gene assigned.
- 0.680714 cplx_x(1285) → enzyme_ASCBNA1t_rev. enzymeForm_ASCBNA1t_rev_cplx_x(1285), no gene assigned.
- 0.680714 cplx_x(1285) → enzyme_XANNA1t. enzymeForm_XANNA1t_cplx_x(1285), no gene assigned.
- 0.680714 cplx_x(1285) → enzyme_XANNA1t_rev. enzymeForm_XANNA1t_rev_cplx_x(1285), no gene assigned.
- protein_Cre03.g160400 → cplx_x(1276). cplxForm_x(1276), no gene assigned.
- 0.998786 cplx_x(1276) → enzyme_URANA1t. enzymeForm_URANA1t_cplx_x(1276), no gene assigned.
- 0.998786 cplx_x(1276) → enzyme_URANA1t_rev. enzymeForm_URANA1t_rev_cplx_x(1276), no gene assigned.
- protein_Cre16.g681238 → cplx_x(1287). cplxForm_x(1287), no gene assigned.
- 1.03481 cplx_x(1287) → enzyme_FE2GTPabc. enzymeForm_FE2GTPabc_cplx_x(1287), no gene assigned.
- 1.03481 cplx_x(1287) → enzyme_FE2GTPabc_rev. enzymeForm_FE2GTPabc_rev_cplx_x(1287), no gene assigned.
- protein_Cre03.g172250 → cplx_x(1286). cplxForm_x(1286), no gene assigned.
- 0.729445 cplx_x(1286) → enzyme_FE2GTPabc. enzymeForm_FE2GTPabc_cplx_x(1286), no gene assigned.
- 0.729445 cplx_x(1286) → enzyme_FE2GTPabc_rev. enzymeForm_FE2GTPabc_rev_cplx_x(1286), no gene assigned.
- protein_Cre03.g192050 → cplx_x(1288). cplxForm_x(1288), no gene assigned.
- 1.18154 cplx_x(1288) → enzyme_FE3t. enzymeForm_FE3t_cplx_x(1288), no gene assigned.
- 1.18154 cplx_x(1288) → enzyme_FE3t_rev. enzymeForm_FE3t_rev_cplx_x(1288), no gene assigned.
- protein_Cre01.g031500 → cplx_x(57). cplxForm_x(57), no gene assigned.
- 0.950207 cplx_x(57) → enzyme_FE3t. enzymeForm_FE3t_cplx_x(57), no gene assigned.
- 0.950207 cplx_x(57) → enzyme_FE3t_rev. enzymeForm_FE3t_rev_cplx_x(57), no gene assigned.
- protein_Cre02.g098350 → cplx_x(1289). cplxForm_x(1289), no gene assigned.
- 0.893161 cplx_x(1289) → enzyme_FEROt. enzymeForm_FEROt_cplx_x(1289), no gene assigned.
- 0.893161 cplx_x(1289) → enzyme_FEROt_rev. enzymeForm_FEROt_rev_cplx_x(1289), no gene assigned.
- protein_Cre01.g012050 → cplx_x(1290). cplxForm_x(1290), no gene assigned.
- 1.46555 cplx_x(1290) → enzyme_FORti. enzymeForm_FORti_cplx_x(1290), no gene assigned.
- 1.46555 cplx_x(1290) → enzyme_FORti_rev. enzymeForm_FORti_rev_cplx_x(1290), no gene assigned.
- 1.46555 cplx_x(1290) → enzyme_FORtxi. enzymeForm_FORtxi_cplx_x(1290), no gene assigned.
- 1.46555 cplx_x(1290) → enzyme_FORtxi_rev. enzymeForm_FORtxi_rev_cplx_x(1290), no gene assigned.
- 1.46555 cplx_x(1290) → enzyme_FORtmi. enzymeForm_FORtmi_cplx_x(1290), no gene assigned.
- 1.46555 cplx_x(1290) → enzyme_FORtmi_rev. enzymeForm_FORtmi_rev_cplx_x(1290), no gene assigned.
- protein_Cre04.g217915 → cplx_x(1291). cplxForm_x(1291), no gene assigned.
- 1.15754 cplx_x(1291) → enzyme_FORti. enzymeForm_FORti_cplx_x(1291), no gene assigned.
- 1.15754 cplx_x(1291) → enzyme_FORti_rev. enzymeForm_FORti_rev_cplx_x(1291), no gene assigned.
- 1.15754 cplx_x(1291) → enzyme_FORtxi. enzymeForm_FORtxi_cplx_x(1291), no gene assigned.
- 1.15754 cplx_x(1291) → enzyme_FORtxi_rev. enzymeForm_FORtxi_rev_cplx_x(1291), no gene assigned.
- 1.15754 cplx_x(1291) → enzyme_FORtmi. enzymeForm_FORtmi_cplx_x(1291), no gene assigned.
- 1.15754 cplx_x(1291) → enzyme_FORtmi_rev. enzymeForm_FORtmi_rev_cplx_x(1291), no gene assigned.
- protein_Cre07.g335600 → cplx_x(1292). cplxForm_x(1292), no gene assigned.
- 1.4373 cplx_x(1292) → enzyme_FORti. enzymeForm_FORti_cplx_x(1292), no gene assigned.
- 1.4373 cplx_x(1292) → enzyme_FORti_rev. enzymeForm_FORti_rev_cplx_x(1292), no gene assigned.
- 1.4373 cplx_x(1292) → enzyme_FORtxi. enzymeForm_FORtxi_cplx_x(1292), no gene assigned.
- 1.4373 cplx_x(1292) → enzyme_FORtxi_rev. enzymeForm_FORtxi_rev_cplx_x(1292), no gene assigned.
- 1.4373 cplx_x(1292) → enzyme_FORtmi. enzymeForm_FORtmi_cplx_x(1292), no gene assigned.
- 1.4373 cplx_x(1292) → enzyme_FORtmi_rev. enzymeForm_FORtmi_rev_cplx_x(1292), no gene assigned.
- protein_Cre10.g459200 → cplx_x(1295). cplxForm_x(1295), no gene assigned.
- 0.689637 cplx_x(1295) → enzyme_HATPase. enzymeForm_HATPase_cplx_x(1295), no gene assigned.
- 0.689637 cplx_x(1295) → enzyme_HATPase_rev. enzymeForm_HATPase_rev_cplx_x(1295), no gene assigned.
- protein_Cre03.g164600 → cplx_x(1293). cplxForm_x(1293), no gene assigned.
- 0.686979 cplx_x(1293) → enzyme_HATPase. enzymeForm_HATPase_cplx_x(1293), no gene assigned.
- 0.686979 cplx_x(1293) → enzyme_HATPase_rev. enzymeForm_HATPase_rev_cplx_x(1293), no gene assigned.
- protein_Cre03.g165050 → cplx_x(1294). cplxForm_x(1294), no gene assigned.
- 0.659131 cplx_x(1294) → enzyme_HATPase. enzymeForm_HATPase_cplx_x(1294), no gene assigned.
- 0.659131 cplx_x(1294) → enzyme_HATPase_rev. enzymeForm_HATPase_rev_cplx_x(1294), no gene assigned.
- protein_Cre12.g536000 → cplx_x(1296). cplxForm_x(1296), no gene assigned.
- 0.557873 cplx_x(1296) → enzyme_PAIL18111Z160t. enzymeForm_PAIL18111Z160t_cplx_x(1296), no gene assigned.
- 0.557873 cplx_x(1296) → enzyme_PAIL18111Z160t_rev. enzymeForm_PAIL18111Z160t_rev_cplx_x(1296), no gene assigned.
- 0.557873 cplx_x(1296) → enzyme_PAIL1819Z160t. enzymeForm_PAIL1819Z160t_cplx_x(1296), no gene assigned.
- 0.557873 cplx_x(1296) → enzyme_PAIL1819Z160t_rev. enzymeForm_PAIL1819Z160t_rev_cplx_x(1296), no gene assigned.
- 0.557873 cplx_x(1296) → enzyme_PE1801819Zt. enzymeForm_PE1801819Zt_cplx_x(1296), no gene assigned.
- 0.557873 cplx_x(1296) → enzyme_PE1801819Zt_rev. enzymeForm_PE1801819Zt_rev_cplx_x(1296), no gene assigned.
- 0.557873 cplx_x(1296) → enzyme_PE1801829Z12Zt. enzymeForm_PE1801829Z12Zt_cplx_x(1296), no gene assigned.
- 0.557873 cplx_x(1296) → enzyme_PE1801829Z12Zt_rev. enzymeForm_PE1801829Z12Zt_rev_cplx_x(1296), no gene assigned.
- 0.557873 cplx_x(1296) → enzyme_PE1801835Z9Z12Zt. enzymeForm_PE1801835Z9Z12Zt_cplx_x(1296), no gene assigned.
- 0.557873 cplx_x(1296) → enzyme_PE1801835Z9Z12Zt_rev. enzymeForm_PE1801835Z9Z12Zt_rev_cplx_x(1296), no gene assigned.
- 0.557873 cplx_x(1296) → enzyme_PE1801845Z9Z12Z15Zt. enzymeForm_PE1801845Z9Z12Z15Zt_cplx_x(1296), no gene assigned.
- 0.557873 cplx_x(1296) → enzyme_PE1801845Z9Z12Z15Zt_rev. enzymeForm_PE1801845Z9Z12Z15Zt_rev_cplx_x(1296), no gene assigned.
- 0.557873 cplx_x(1296) → enzyme_PE18111Z1819Zt. enzymeForm_PE18111Z1819Zt_cplx_x(1296), no gene assigned.
- 0.557873 cplx_x(1296) → enzyme_PE18111Z1819Zt_rev. enzymeForm_PE18111Z1819Zt_rev_cplx_x(1296), no gene assigned.
- 0.557873 cplx_x(1296) → enzyme_PE18111Z1829Z12Zt. enzymeForm_PE18111Z1829Z12Zt_cplx_x(1296), no gene assigned.
- 0.557873 cplx_x(1296) → enzyme_PE18111Z1829Z12Zt_rev. enzymeForm_PE18111Z1829Z12Zt_rev_cplx_x(1296), no gene assigned.
- 0.557873 cplx_x(1296) → enzyme_PE18111Z1835Z9Z12Zt. enzymeForm_PE18111Z1835Z9Z12Zt_cplx_x(1296), no gene assigned.
- 0.557873 cplx_x(1296) → enzyme_PE18111Z1835Z9Z12Zt_rev. enzymeForm_PE18111Z1835Z9Z12Zt_rev_cplx_x(1296), no gene assigned.
- 0.557873 cplx_x(1296) → enzyme_PE18111Z1845Z9Z12Z15Zt. enzymeForm_PE18111Z1845Z9Z12Z15Zt_cplx_x(1296), no gene assigned.
- 0.557873 cplx_x(1296) → enzyme_PE18111Z1845Z9Z12Z15Zt_rev. enzymeForm_PE18111Z1845Z9Z12Z15Zt_rev_cplx_x(1296), no gene assigned.
- 0.557873 cplx_x(1296) → enzyme_PE1819Z1819Zt. enzymeForm_PE1819Z1819Zt_cplx_x(1296), no gene assigned.
- 0.557873 cplx_x(1296) → enzyme_PE1819Z1819Zt_rev. enzymeForm_PE1819Z1819Zt_rev_cplx_x(1296), no gene assigned.
- 0.557873 cplx_x(1296) → enzyme_PE1819Z1829Z12Zt. enzymeForm_PE1819Z1829Z12Zt_cplx_x(1296), no gene assigned.
- 0.557873 cplx_x(1296) → enzyme_PE1819Z1829Z12Zt_rev. enzymeForm_PE1819Z1829Z12Zt_rev_cplx_x(1296), no gene assigned.
- 0.557873 cplx_x(1296) → enzyme_PE1819Z1835Z9Z12Zt. enzymeForm_PE1819Z1835Z9Z12Zt_cplx_x(1296), no gene assigned.
- 0.557873 cplx_x(1296) → enzyme_PE1819Z1835Z9Z12Zt_rev. enzymeForm_PE1819Z1835Z9Z12Zt_rev_cplx_x(1296), no gene assigned.
- 0.557873 cplx_x(1296) → enzyme_PE1819Z1845Z9Z12Z15Zt. enzymeForm_PE1819Z1845Z9Z12Z15Zt_cplx_x(1296), no gene assigned.
- 0.557873 cplx_x(1296) → enzyme_PE1819Z1845Z9Z12Z15Zt_rev. enzymeForm_PE1819Z1845Z9Z12Z15Zt_rev_cplx_x(1296), no gene assigned.
- 0.557873 cplx_x(1296) → enzyme_PE1829Z12Z1835Z9Z12Zt. enzymeForm_PE1829Z12Z1835Z9Z12Zt_cplx_x(1296), no gene assigned.
- 0.557873 cplx_x(1296) → enzyme_PE1829Z12Z1835Z9Z12Zt_rev. enzymeForm_PE1829Z12Z1835Z9Z12Zt_rev_cplx_x(1296), no gene assigned.
- 0.557873 cplx_x(1296) → enzyme_PG18111Z160t. enzymeForm_PG18111Z160t_cplx_x(1296), no gene assigned.
- 0.557873 cplx_x(1296) → enzyme_PG18111Z160t_rev. enzymeForm_PG18111Z160t_rev_cplx_x(1296), no gene assigned.
- 0.557873 cplx_x(1296) → enzyme_PG1819Z160t. enzymeForm_PG1819Z160t_cplx_x(1296), no gene assigned.
- 0.557873 cplx_x(1296) → enzyme_PG1819Z160t_rev. enzymeForm_PG1819Z160t_rev_cplx_x(1296), no gene assigned.
- 0.557873 cplx_x(1296) → enzyme_PGP18111Z160t. enzymeForm_PGP18111Z160t_cplx_x(1296), no gene assigned.
- 0.557873 cplx_x(1296) → enzyme_PGP18111Z160t_rev. enzymeForm_PGP18111Z160t_rev_cplx_x(1296), no gene assigned.
- 0.557873 cplx_x(1296) → enzyme_PGP1819Z160t. enzymeForm_PGP1819Z160t_cplx_x(1296), no gene assigned.
- 0.557873 cplx_x(1296) → enzyme_PGP1819Z160t_rev. enzymeForm_PGP1819Z160t_rev_cplx_x(1296), no gene assigned.
- protein_Cre12.g536050 → cplx_x(1297). cplxForm_x(1297), no gene assigned.
- 0.506138 cplx_x(1297) → enzyme_PAIL18111Z160t. enzymeForm_PAIL18111Z160t_cplx_x(1297), no gene assigned.
- 0.506138 cplx_x(1297) → enzyme_PAIL18111Z160t_rev. enzymeForm_PAIL18111Z160t_rev_cplx_x(1297), no gene assigned.
- 0.506138 cplx_x(1297) → enzyme_PAIL1819Z160t. enzymeForm_PAIL1819Z160t_cplx_x(1297), no gene assigned.
- 0.506138 cplx_x(1297) → enzyme_PAIL1819Z160t_rev. enzymeForm_PAIL1819Z160t_rev_cplx_x(1297), no gene assigned.
- 0.506138 cplx_x(1297) → enzyme_PE1801819Zt. enzymeForm_PE1801819Zt_cplx_x(1297), no gene assigned.
- 0.506138 cplx_x(1297) → enzyme_PE1801819Zt_rev. enzymeForm_PE1801819Zt_rev_cplx_x(1297), no gene assigned.
- 0.506138 cplx_x(1297) → enzyme_PE1801829Z12Zt. enzymeForm_PE1801829Z12Zt_cplx_x(1297), no gene assigned.
- 0.506138 cplx_x(1297) → enzyme_PE1801829Z12Zt_rev. enzymeForm_PE1801829Z12Zt_rev_cplx_x(1297), no gene assigned.
- 0.506138 cplx_x(1297) → enzyme_PE1801835Z9Z12Zt. enzymeForm_PE1801835Z9Z12Zt_cplx_x(1297), no gene assigned.
- 0.506138 cplx_x(1297) → enzyme_PE1801835Z9Z12Zt_rev. enzymeForm_PE1801835Z9Z12Zt_rev_cplx_x(1297), no gene assigned.
- 0.506138 cplx_x(1297) → enzyme_PE1801845Z9Z12Z15Zt. enzymeForm_PE1801845Z9Z12Z15Zt_cplx_x(1297), no gene assigned.
- 0.506138 cplx_x(1297) → enzyme_PE1801845Z9Z12Z15Zt_rev. enzymeForm_PE1801845Z9Z12Z15Zt_rev_cplx_x(1297), no gene assigned.
- 0.506138 cplx_x(1297) → enzyme_PE18111Z1819Zt. enzymeForm_PE18111Z1819Zt_cplx_x(1297), no gene assigned.
- 0.506138 cplx_x(1297) → enzyme_PE18111Z1819Zt_rev. enzymeForm_PE18111Z1819Zt_rev_cplx_x(1297), no gene assigned.
- 0.506138 cplx_x(1297) → enzyme_PE18111Z1829Z12Zt. enzymeForm_PE18111Z1829Z12Zt_cplx_x(1297), no gene assigned.
- 0.506138 cplx_x(1297) → enzyme_PE18111Z1829Z12Zt_rev. enzymeForm_PE18111Z1829Z12Zt_rev_cplx_x(1297), no gene assigned.
- 0.506138 cplx_x(1297) → enzyme_PE18111Z1835Z9Z12Zt. enzymeForm_PE18111Z1835Z9Z12Zt_cplx_x(1297), no gene assigned.
- 0.506138 cplx_x(1297) → enzyme_PE18111Z1835Z9Z12Zt_rev. enzymeForm_PE18111Z1835Z9Z12Zt_rev_cplx_x(1297), no gene assigned.
- 0.506138 cplx_x(1297) → enzyme_PE18111Z1845Z9Z12Z15Zt. enzymeForm_PE18111Z1845Z9Z12Z15Zt_cplx_x(1297), no gene assigned.
- 0.506138 cplx_x(1297) → enzyme_PE18111Z1845Z9Z12Z15Zt_rev. enzymeForm_PE18111Z1845Z9Z12Z15Zt_rev_cplx_x(1297), no gene assigned.
- 0.506138 cplx_x(1297) → enzyme_PE1819Z1819Zt. enzymeForm_PE1819Z1819Zt_cplx_x(1297), no gene assigned.
- 0.506138 cplx_x(1297) → enzyme_PE1819Z1819Zt_rev. enzymeForm_PE1819Z1819Zt_rev_cplx_x(1297), no gene assigned.
- 0.506138 cplx_x(1297) → enzyme_PE1819Z1829Z12Zt. enzymeForm_PE1819Z1829Z12Zt_cplx_x(1297), no gene assigned.
- 0.506138 cplx_x(1297) → enzyme_PE1819Z1829Z12Zt_rev. enzymeForm_PE1819Z1829Z12Zt_rev_cplx_x(1297), no gene assigned.
- 0.506138 cplx_x(1297) → enzyme_PE1819Z1835Z9Z12Zt. enzymeForm_PE1819Z1835Z9Z12Zt_cplx_x(1297), no gene assigned.
- 0.506138 cplx_x(1297) → enzyme_PE1819Z1835Z9Z12Zt_rev. enzymeForm_PE1819Z1835Z9Z12Zt_rev_cplx_x(1297), no gene assigned.
- 0.506138 cplx_x(1297) → enzyme_PE1819Z1845Z9Z12Z15Zt. enzymeForm_PE1819Z1845Z9Z12Z15Zt_cplx_x(1297), no gene assigned.
- 0.506138 cplx_x(1297) → enzyme_PE1819Z1845Z9Z12Z15Zt_rev. enzymeForm_PE1819Z1845Z9Z12Z15Zt_rev_cplx_x(1297), no gene assigned.
- 0.506138 cplx_x(1297) → enzyme_PE1829Z12Z1835Z9Z12Zt. enzymeForm_PE1829Z12Z1835Z9Z12Zt_cplx_x(1297), no gene assigned.
- 0.506138 cplx_x(1297) → enzyme_PE1829Z12Z1835Z9Z12Zt_rev. enzymeForm_PE1829Z12Z1835Z9Z12Zt_rev_cplx_x(1297), no gene assigned.
- 0.506138 cplx_x(1297) → enzyme_PG18111Z160t. enzymeForm_PG18111Z160t_cplx_x(1297), no gene assigned.
- 0.506138 cplx_x(1297) → enzyme_PG18111Z160t_rev. enzymeForm_PG18111Z160t_rev_cplx_x(1297), no gene assigned.
- 0.506138 cplx_x(1297) → enzyme_PG1819Z160t. enzymeForm_PG1819Z160t_cplx_x(1297), no gene assigned.
- 0.506138 cplx_x(1297) → enzyme_PG1819Z160t_rev. enzymeForm_PG1819Z160t_rev_cplx_x(1297), no gene assigned.
- 0.506138 cplx_x(1297) → enzyme_PGP18111Z160t. enzymeForm_PGP18111Z160t_cplx_x(1297), no gene assigned.
- 0.506138 cplx_x(1297) → enzyme_PGP18111Z160t_rev. enzymeForm_PGP18111Z160t_rev_cplx_x(1297), no gene assigned.
- 0.506138 cplx_x(1297) → enzyme_PGP1819Z160t. enzymeForm_PGP1819Z160t_cplx_x(1297), no gene assigned.
- 0.506138 cplx_x(1297) → enzyme_PGP1819Z160t_rev. enzymeForm_PGP1819Z160t_rev_cplx_x(1297), no gene assigned.
- protein_Cre16.g656500 → cplx_x(1298). cplxForm_x(1298), no gene assigned.
- 0.61097 cplx_x(1298) → enzyme_PAIL18111Z160t. enzymeForm_PAIL18111Z160t_cplx_x(1298), no gene assigned.
- 0.61097 cplx_x(1298) → enzyme_PAIL18111Z160t_rev. enzymeForm_PAIL18111Z160t_rev_cplx_x(1298), no gene assigned.
- 0.61097 cplx_x(1298) → enzyme_PAIL1819Z160t. enzymeForm_PAIL1819Z160t_cplx_x(1298), no gene assigned.
- 0.61097 cplx_x(1298) → enzyme_PAIL1819Z160t_rev. enzymeForm_PAIL1819Z160t_rev_cplx_x(1298), no gene assigned.
- 0.61097 cplx_x(1298) → enzyme_PE1801819Zt. enzymeForm_PE1801819Zt_cplx_x(1298), no gene assigned.
- 0.61097 cplx_x(1298) → enzyme_PE1801819Zt_rev. enzymeForm_PE1801819Zt_rev_cplx_x(1298), no gene assigned.
- 0.61097 cplx_x(1298) → enzyme_PE1801829Z12Zt. enzymeForm_PE1801829Z12Zt_cplx_x(1298), no gene assigned.
- 0.61097 cplx_x(1298) → enzyme_PE1801829Z12Zt_rev. enzymeForm_PE1801829Z12Zt_rev_cplx_x(1298), no gene assigned.
- 0.61097 cplx_x(1298) → enzyme_PE1801835Z9Z12Zt. enzymeForm_PE1801835Z9Z12Zt_cplx_x(1298), no gene assigned.
- 0.61097 cplx_x(1298) → enzyme_PE1801835Z9Z12Zt_rev. enzymeForm_PE1801835Z9Z12Zt_rev_cplx_x(1298), no gene assigned.
- 0.61097 cplx_x(1298) → enzyme_PE1801845Z9Z12Z15Zt. enzymeForm_PE1801845Z9Z12Z15Zt_cplx_x(1298), no gene assigned.
- 0.61097 cplx_x(1298) → enzyme_PE1801845Z9Z12Z15Zt_rev. enzymeForm_PE1801845Z9Z12Z15Zt_rev_cplx_x(1298), no gene assigned.
- 0.61097 cplx_x(1298) → enzyme_PE18111Z1819Zt. enzymeForm_PE18111Z1819Zt_cplx_x(1298), no gene assigned.
- 0.61097 cplx_x(1298) → enzyme_PE18111Z1819Zt_rev. enzymeForm_PE18111Z1819Zt_rev_cplx_x(1298), no gene assigned.
- 0.61097 cplx_x(1298) → enzyme_PE18111Z1829Z12Zt. enzymeForm_PE18111Z1829Z12Zt_cplx_x(1298), no gene assigned.
- 0.61097 cplx_x(1298) → enzyme_PE18111Z1829Z12Zt_rev. enzymeForm_PE18111Z1829Z12Zt_rev_cplx_x(1298), no gene assigned.
- 0.61097 cplx_x(1298) → enzyme_PE18111Z1835Z9Z12Zt. enzymeForm_PE18111Z1835Z9Z12Zt_cplx_x(1298), no gene assigned.
- 0.61097 cplx_x(1298) → enzyme_PE18111Z1835Z9Z12Zt_rev. enzymeForm_PE18111Z1835Z9Z12Zt_rev_cplx_x(1298), no gene assigned.
- 0.61097 cplx_x(1298) → enzyme_PE18111Z1845Z9Z12Z15Zt. enzymeForm_PE18111Z1845Z9Z12Z15Zt_cplx_x(1298), no gene assigned.
- 0.61097 cplx_x(1298) → enzyme_PE18111Z1845Z9Z12Z15Zt_rev. enzymeForm_PE18111Z1845Z9Z12Z15Zt_rev_cplx_x(1298), no gene assigned.
- 0.61097 cplx_x(1298) → enzyme_PE1819Z1819Zt. enzymeForm_PE1819Z1819Zt_cplx_x(1298), no gene assigned.
- 0.61097 cplx_x(1298) → enzyme_PE1819Z1819Zt_rev. enzymeForm_PE1819Z1819Zt_rev_cplx_x(1298), no gene assigned.
- 0.61097 cplx_x(1298) → enzyme_PE1819Z1829Z12Zt. enzymeForm_PE1819Z1829Z12Zt_cplx_x(1298), no gene assigned.
- 0.61097 cplx_x(1298) → enzyme_PE1819Z1829Z12Zt_rev. enzymeForm_PE1819Z1829Z12Zt_rev_cplx_x(1298), no gene assigned.
- 0.61097 cplx_x(1298) → enzyme_PE1819Z1835Z9Z12Zt. enzymeForm_PE1819Z1835Z9Z12Zt_cplx_x(1298), no gene assigned.
- 0.61097 cplx_x(1298) → enzyme_PE1819Z1835Z9Z12Zt_rev. enzymeForm_PE1819Z1835Z9Z12Zt_rev_cplx_x(1298), no gene assigned.
- 0.61097 cplx_x(1298) → enzyme_PE1819Z1845Z9Z12Z15Zt. enzymeForm_PE1819Z1845Z9Z12Z15Zt_cplx_x(1298), no gene assigned.
- 0.61097 cplx_x(1298) → enzyme_PE1819Z1845Z9Z12Z15Zt_rev. enzymeForm_PE1819Z1845Z9Z12Z15Zt_rev_cplx_x(1298), no gene assigned.
- 0.61097 cplx_x(1298) → enzyme_PE1829Z12Z1835Z9Z12Zt. enzymeForm_PE1829Z12Z1835Z9Z12Zt_cplx_x(1298), no gene assigned.
- 0.61097 cplx_x(1298) → enzyme_PE1829Z12Z1835Z9Z12Zt_rev. enzymeForm_PE1829Z12Z1835Z9Z12Zt_rev_cplx_x(1298), no gene assigned.
- 0.61097 cplx_x(1298) → enzyme_PG18111Z160t. enzymeForm_PG18111Z160t_cplx_x(1298), no gene assigned.
- 0.61097 cplx_x(1298) → enzyme_PG18111Z160t_rev. enzymeForm_PG18111Z160t_rev_cplx_x(1298), no gene assigned.
- 0.61097 cplx_x(1298) → enzyme_PG1819Z160t. enzymeForm_PG1819Z160t_cplx_x(1298), no gene assigned.
- 0.61097 cplx_x(1298) → enzyme_PG1819Z160t_rev. enzymeForm_PG1819Z160t_rev_cplx_x(1298), no gene assigned.
- 0.61097 cplx_x(1298) → enzyme_PGP18111Z160t. enzymeForm_PGP18111Z160t_cplx_x(1298), no gene assigned.
- 0.61097 cplx_x(1298) → enzyme_PGP18111Z160t_rev. enzymeForm_PGP18111Z160t_rev_cplx_x(1298), no gene assigned.
- 0.61097 cplx_x(1298) → enzyme_PGP1819Z160t. enzymeForm_PGP1819Z160t_cplx_x(1298), no gene assigned.
- 0.61097 cplx_x(1298) → enzyme_PGP1819Z160t_rev. enzymeForm_PGP1819Z160t_rev_cplx_x(1298), no gene assigned.
- protein_Cre03.g168550 → cplx_x(1299). cplxForm_x(1299), no gene assigned.
- 1.33584 cplx_x(1299) → enzyme_ASNtx. enzymeForm_ASNtx_cplx_x(1299), no gene assigned.
- 1.33584 cplx_x(1299) → enzyme_ASNtx_rev. enzymeForm_ASNtx_rev_cplx_x(1299), no gene assigned.
- protein_Cre15.g637761 → cplx_x(1300). cplxForm_x(1300), no gene assigned.
- 0.900896 cplx_x(1300) → enzyme_FA160COAabcp. enzymeForm_FA160COAabcp_cplx_x(1300), no gene assigned.
- 0.900896 cplx_x(1300) → enzyme_FA160COAabcp_rev. enzymeForm_FA160COAabcp_rev_cplx_x(1300), no gene assigned.
- protein_Cre18.g748947 → cplx_x(1301). cplxForm_x(1301), no gene assigned.
- 1.64012 cplx_x(1301) → enzyme_UDPGALtg. enzymeForm_UDPGALtg_cplx_x(1301), no gene assigned.
- 1.64012 cplx_x(1301) → enzyme_UDPGALtg_rev. enzymeForm_UDPGALtg_rev_cplx_x(1301), no gene assigned.
- protein_Cre16.g690319 → cplx_x(1302). cplxForm_x(1302), no gene assigned.
- 1.2584 cplx_x(1302) → enzyme_ADNtm. enzymeForm_ADNtm_cplx_x(1302), no gene assigned.
- 1.2584 cplx_x(1302) → enzyme_ADNtm_rev. enzymeForm_ADNtm_rev_cplx_x(1302), no gene assigned.
- protein_Cre16.g672650 → cplx_x(1303). cplxForm_x(1303), no gene assigned.
- 1.95623 cplx_x(1303) → enzyme_AKGCITtm. enzymeForm_AKGCITtm_cplx_x(1303), no gene assigned.
- 1.95623 cplx_x(1303) → enzyme_AKGCITtm_rev. enzymeForm_AKGCITtm_rev_cplx_x(1303), no gene assigned.
- 1.95623 cplx_x(1303) → enzyme_AKGICITtm. enzymeForm_AKGICITtm_cplx_x(1303), no gene assigned.
- 1.95623 cplx_x(1303) → enzyme_AKGICITtm_rev. enzymeForm_AKGICITtm_rev_cplx_x(1303), no gene assigned.
- 1.95623 cplx_x(1303) → enzyme_CITICITtm. enzymeForm_CITICITtm_cplx_x(1303), no gene assigned.
- 1.95623 cplx_x(1303) → enzyme_CITICITtm_rev. enzymeForm_CITICITtm_rev_cplx_x(1303), no gene assigned.
- 1.95623 cplx_x(1303) → enzyme_MALAKGtm. enzymeForm_MALAKGtm_cplx_x(1303), no gene assigned.
- 1.95623 cplx_x(1303) → enzyme_MALAKGtm_rev. enzymeForm_MALAKGtm_rev_cplx_x(1303), no gene assigned.
- 1.95623 cplx_x(1303) → enzyme_MALCITtm. enzymeForm_MALCITtm_cplx_x(1303), no gene assigned.
- 1.95623 cplx_x(1303) → enzyme_MALCITtm_rev. enzymeForm_MALCITtm_rev_cplx_x(1303), no gene assigned.
- 1.95623 cplx_x(1303) → enzyme_MALICITtm. enzymeForm_MALICITtm_cplx_x(1303), no gene assigned.
- 1.95623 cplx_x(1303) → enzyme_MALICITtm_rev. enzymeForm_MALICITtm_rev_cplx_x(1303), no gene assigned.
- 1.95623 cplx_x(1303) → enzyme_MALOAAtm. enzymeForm_MALOAAtm_cplx_x(1303), no gene assigned.
- 1.95623 cplx_x(1303) → enzyme_MALOAAtm_rev. enzymeForm_MALOAAtm_rev_cplx_x(1303), no gene assigned.
- 1.95623 cplx_x(1303) → enzyme_OAAAKGtm. enzymeForm_OAAAKGtm_cplx_x(1303), no gene assigned.
- 1.95623 cplx_x(1303) → enzyme_OAAAKGtm_rev. enzymeForm_OAAAKGtm_rev_cplx_x(1303), no gene assigned.
- 1.95623 cplx_x(1303) → enzyme_OAACITtm. enzymeForm_OAACITtm_cplx_x(1303), no gene assigned.
- 1.95623 cplx_x(1303) → enzyme_OAACITtm_rev. enzymeForm_OAACITtm_rev_cplx_x(1303), no gene assigned.
- 1.95623 cplx_x(1303) → enzyme_OAAICITtm. enzymeForm_OAAICITtm_cplx_x(1303), no gene assigned.
- 1.95623 cplx_x(1303) → enzyme_OAAICITtm_rev. enzymeForm_OAAICITtm_rev_cplx_x(1303), no gene assigned.
- protein_Cre09.g389356 → cplx_x(1304). cplxForm_x(1304), no gene assigned.
- 1.11811 cplx_x(1304) → enzyme_ALLTNtm. enzymeForm_ALLTNtm_cplx_x(1304), no gene assigned.
- 1.11811 cplx_x(1304) → enzyme_ALLTNtm_rev. enzymeForm_ALLTNtm_rev_cplx_x(1304), no gene assigned.
- protein_Cre03.g200543 → cplx_x(1305). cplxForm_x(1305), no gene assigned.
- 1.48016 cplx_x(1305) → enzyme_DATPtm. enzymeForm_DATPtm_cplx_x(1305), no gene assigned.
- 1.48016 cplx_x(1305) → enzyme_DATPtm_rev. enzymeForm_DATPtm_rev_cplx_x(1305), no gene assigned.
- 1.48016 cplx_x(1305) → enzyme_DCTPtm. enzymeForm_DCTPtm_cplx_x(1305), no gene assigned.
- 1.48016 cplx_x(1305) → enzyme_DCTPtm_rev. enzymeForm_DCTPtm_rev_cplx_x(1305), no gene assigned.
- 1.48016 cplx_x(1305) → enzyme_DGTPtm. enzymeForm_DGTPtm_cplx_x(1305), no gene assigned.
- 1.48016 cplx_x(1305) → enzyme_DGTPtm_rev. enzymeForm_DGTPtm_rev_cplx_x(1305), no gene assigned.
- 1.48016 cplx_x(1305) → enzyme_DTTPtm. enzymeForm_DTTPtm_cplx_x(1305), no gene assigned.
- 1.48016 cplx_x(1305) → enzyme_DTTPtm_rev. enzymeForm_DTTPtm_rev_cplx_x(1305), no gene assigned.
- protein_Cre17.g747797 → cplx_x(1306). cplxForm_x(1306), no gene assigned.
- 1.68748 cplx_x(1306) → enzyme_ORNtm. enzymeForm_ORNtm_cplx_x(1306), no gene assigned.
- 1.68748 cplx_x(1306) → enzyme_ORNtm_rev. enzymeForm_ORNtm_rev_cplx_x(1306), no gene assigned.
- protein_Cre03.g172300 → cplx_x(1307). cplxForm_x(1307), no gene assigned.
- 1.62383 cplx_x(1307) → enzyme_PIcm. enzymeForm_PIcm_cplx_x(1307), no gene assigned.
- 1.62383 cplx_x(1307) → enzyme_PIcm_rev. enzymeForm_PIcm_rev_cplx_x(1307), no gene assigned.
- 1.62383 cplx_x(1307) → enzyme_PItn. enzymeForm_PItn_cplx_x(1307), no gene assigned.
- 1.62383 cplx_x(1307) → enzyme_PItn_rev. enzymeForm_PItn_rev_cplx_x(1307), no gene assigned.
- protein_Cre16.g676757 → cplx_x(1310). cplxForm_x(1310), no gene assigned.
- 0.608904 cplx_x(1310) → enzyme_PINA1tm. enzymeForm_PINA1tm_cplx_x(1310), no gene assigned.
- 0.608904 cplx_x(1310) → enzyme_PINA1tm_rev. enzymeForm_PINA1tm_rev_cplx_x(1310), no gene assigned.
- protein_Cre07.g325740 → cplx_x(1308). cplxForm_x(1308), no gene assigned.
- 1.01347 cplx_x(1308) → enzyme_PINA1tm. enzymeForm_PINA1tm_cplx_x(1308), no gene assigned.
- 1.01347 cplx_x(1308) → enzyme_PINA1tm_rev. enzymeForm_PINA1tm_rev_cplx_x(1308), no gene assigned.
- protein_Cre07.g325741 → cplx_x(1309). cplxForm_x(1309), no gene assigned.
- 1.01439 cplx_x(1309) → enzyme_PINA1tm. enzymeForm_PINA1tm_cplx_x(1309), no gene assigned.
- 1.01439 cplx_x(1309) → enzyme_PINA1tm_rev. enzymeForm_PINA1tm_rev_cplx_x(1309), no gene assigned.
- protein_Cre06.g273200 → cplx_x(1311). cplxForm_x(1311), no gene assigned.
- 1.10849 cplx_x(1311) → enzyme_PRONA1tm. enzymeForm_PRONA1tm_cplx_x(1311), no gene assigned.
- 1.10849 cplx_x(1311) → enzyme_PRONA1tm_rev. enzymeForm_PRONA1tm_rev_cplx_x(1311), no gene assigned.
- 1.10849 cplx_x(1311) → enzyme_PROtm. enzymeForm_PROtm_cplx_x(1311), no gene assigned.
- 1.10849 cplx_x(1311) → enzyme_PROtm_rev. enzymeForm_PROtm_rev_cplx_x(1311), no gene assigned.
- protein_Cre06.g260200 → cplx_x(1312). cplxForm_x(1312), no gene assigned.
- 1.74818 cplx_x(1312) → enzyme_SUCFUMtmr. enzymeForm_SUCFUMtmr_cplx_x(1312), no gene assigned.
- 1.74818 cplx_x(1312) → enzyme_SUCFUMtmr_rev. enzymeForm_SUCFUMtmr_rev_cplx_x(1312), no gene assigned.
- protein_Cre06.g307300 → cplx_x(1313). cplxForm_x(1313), no gene assigned.
- 1.33192 cplx_x(1313) → enzyme_ATP_3h [tm]. enzymeForm_ATP_3h_tm_cplx_x(1313), no gene assigned.
- 1.33192 cplx_x(1313) → enzyme_ATP_3h_tm_rev. enzymeForm_ATP_3h_tm_rev_cplx_x(1313), no gene assigned.
- protein_Cre09.g386650 → cplx_x(1314). cplxForm_x(1314), no gene assigned.
- 1.76395 cplx_x(1314) → enzyme_ATP_3h [tm]. enzymeForm_ATP_3h_tm_cplx_x(1314), no gene assigned.
- 1.76395 cplx_x(1314) → enzyme_ATP_3h_tm_rev. enzymeForm_ATP_3h_tm_rev_cplx_x(1314), no gene assigned.
- protein_Cre09.g394800 → cplx_x(1315). cplxForm_x(1315), no gene assigned.
- 1.32177 cplx_x(1315) → enzyme_ATP_3h [tm]. enzymeForm_ATP_3h_tm_cplx_x(1315), no gene assigned.
- 1.32177 cplx_x(1315) → enzyme_ATP_3h_tm_rev. enzymeForm_ATP_3h_tm_rev_cplx_x(1315), no gene assigned.
- protein_Cre10.g419050 + protein_Cre17.g698000 → cplx_x(673)x(667). cplxForm_x(673)x(667), no gene assigned.
- 0.595588 cplx_x(673)x(667) → enzyme_NA1ATPasem. enzymeForm_NA1ATPasem_cplx_x(673)x(667), no gene assigned.
- 0.595588 cplx_x(673)x(667) → enzyme_NA1ATPasem_rev. enzymeForm_NA1ATPasem_rev_cplx_x(673)x(667), no gene assigned.
- protein_Cre02.g116750 + protein_Cre17.g698000 → cplx_x(673)x(661). cplxForm_x(673)x(661), no gene assigned.
- 0.664066 cplx_x(673)x(661) → enzyme_NA1ATPasem. enzymeForm_NA1ATPasem_cplx_x(673)x(661), no gene assigned.
- 0.664066 cplx_x(673)x(661) → enzyme_NA1ATPasem_rev. enzymeForm_NA1ATPasem_rev_cplx_x(673)x(661), no gene assigned.
- protein_Cre06.g257000 + protein_Cre14.g616900 → cplx_x(1238)x(1316). cplxForm_x(1238)x(1316), no gene assigned.
- 0.915494 cplx_x(1238)x(1316) → enzyme_TSULtm. enzymeForm_TSULtm_cplx_x(1238)x(1316), no gene assigned.
- 0.915494 cplx_x(1238)x(1316) → enzyme_TSULtm_rev. enzymeForm_TSULtm_rev_cplx_x(1238)x(1316), no gene assigned.
- protein_Cre16.g673000 → cplx_x(1317). cplxForm_x(1317), no gene assigned.
- 1.09648 cplx_x(1317) → enzyme_UDPGtni. enzymeForm_UDPGtni_cplx_x(1317), no gene assigned.
- 1.09648 cplx_x(1317) → enzyme_UDPGtni_rev. enzymeForm_UDPGtni_rev_cplx_x(1317), no gene assigned.
- protein_Cre17.g710200 → cplx_x(1318). cplxForm_x(1318), no gene assigned.
- 1.25366 cplx_x(1318) → enzyme_TRP23OR. enzymeForm_TRP23OR_cplx_x(1318), no gene assigned.
- 1.25366 cplx_x(1318) → enzyme_TRP23OR_rev. enzymeForm_TRP23OR_rev_cplx_x(1318), no gene assigned.
- protein_Cre17.g713700 → cplx_x(1319). cplxForm_x(1319), no gene assigned.
- 1.06158 cplx_x(1319) → enzyme_TRP23OR. enzymeForm_TRP23OR_cplx_x(1319), no gene assigned.
- 1.06158 cplx_x(1319) → enzyme_TRP23OR_rev. enzymeForm_TRP23OR_rev_cplx_x(1319), no gene assigned.
- protein_Cre17.g700100 → cplx_x(1320). cplxForm_x(1320), no gene assigned.